Pathway: Metabolic pathways - Pseudomonas aeruginosa PAO1-VE13 (part 3 of 10)
KEGG pathway paev01100
Organism: Pseudomonas aeruginosa PAO1-VE13 (Prokaryotes > Bacteria > other Gammaproteobacteria > Pseudomonas)
Derived from the reference map by orthology, which does not show that the pathway is active here.

[Methylcitrate cycle (module M00982, complete in this genome)]
4. (Z)-But-2-ene-1,2,3-tricarboxylate <=> (2S,3R)-3-Hydroxybutane-1,2,3-tricarboxylate. (2S,3R)-3-Hydroxybutane-1,2,3-tricarboxylate <=> (Z)-But-2-ene-1,2,3-tricarboxylate + H2O (R04425, EC 4.2.1.99). Catalysed by aconitate hydratase 2 / 2-methylisocitrate dehydratase: acnB; aconitate hydratase A / 2-methylisocitrate dehydratase: acnA.
5. (2S,3R)-3-Hydroxybutane-1,2,3-tricarboxylate <=> Succinate. (2S,3R)-3-Hydroxybutane-1,2,3-tricarboxylate <=> Pyruvate + Succinate (R00409, EC 4.1.3.30). Catalysed by isocitrate/methylisocitrate lyase: N297_2714; methylisocitrate lyase: prpB (N297_823).
6. Succinate <=> Fumarate. Reaction R02164 (sdhA, N297_1629, sdhC, sdhD), as in step 8 of module M00009.
7. Fumarate <=> (S)-Malate. Reaction R01082 (N297_4475, N297_4616, fumC), as in step 9 of module M00009.
8. (S)-Malate <=> Oxaloacetate. Reaction R00361 (mqo), as in step 10 of module M00009.

[Deoxyribonucleotide biosynthesis, ADP/GDP/CDP/UDP => dATP/dGTP/dCTP/dUTP (module M00053, complete in this genome)]
1. ADP <=> dADP. dADP + Thioredoxin disulfide + H2O <=> Thioredoxin + ADP (R02017, EC 1.17.4.1). Catalysed by ribonucleoside-diphosphate reductase alpha chain: N297_1194, N297_5685; ribonucleoside-diphosphate reductase beta chain: N297_1193.
2. dADP <=> dATP. ATP + dADP <=> ADP + dATP (R01137, EC 2.7.4.6). Catalysed by nucleoside-diphosphate kinase: ndk (N297_3932).
3. New starting compound: GDP <=> dGDP. dGDP + Thioredoxin disulfide + H2O <=> GDP + Thioredoxin (R02019, EC 1.17.4.1). Catalysed by ribonucleoside-diphosphate reductase alpha chain: N297_1194, N297_5685; ribonucleoside-diphosphate reductase beta chain: N297_1193.
4. dGDP <=> dGTP. ATP + dGDP <=> ADP + dGTP (R01857, EC 2.7.4.6). Catalysed by nucleoside-diphosphate kinase: ndk.
5. New starting compound: CDP <=> dCDP. dCDP + Thioredoxin disulfide + H2O <=> Thioredoxin + CDP (R02024, EC 1.17.4.1). Catalysed by ribonucleoside-diphosphate reductase alpha chain: N297_1194, N297_5685; ribonucleoside-diphosphate reductase beta chain: N297_1193.
6. dCDP <=> dCTP. ATP + dCDP <=> ADP + dCTP (R02326, EC 2.7.4.6). Catalysed by nucleoside-diphosphate kinase: ndk.
7. New starting compound: UDP <=> dUDP. dUDP + Thioredoxin disulfide + H2O <=> Thioredoxin + UDP (R02018, EC 1.17.4.1). Catalysed by ribonucleoside-diphosphate reductase alpha chain: N297_1194, N297_5685; ribonucleoside-diphosphate reductase beta chain: N297_1193.
8. dUDP <=> dUTP. ATP + dUDP <=> ADP + dUTP (R02331, EC 2.7.4.6). Catalysed by nucleoside-diphosphate kinase: ndk.

[Gluconeogenesis, oxaloacetate => fructose-6P (module M00003, complete in this genome)]
1. Oxaloacetate <=> Phosphoenolpyruvate. ATP + Oxaloacetate <=> ADP + Phosphoenolpyruvate + CO2 (R00341, EC 4.1.1.49). Catalysed by phosphoenolpyruvate carboxykinase (ATP): pckA (N297_5370).
2. Phosphoenolpyruvate <=> 2-Phospho-D-glycerate. 2-Phospho-D-glycerate <=> Phosphoenolpyruvate + H2O (R00658, EC 4.2.1.11). Catalysed by enolase 1/2/3: eno (N297_3759).
3. 2-Phospho-D-glycerate <=> 3-Phospho-D-glycerate (R01518, EC 5.4.2.12). Catalysed by 2,3-bisphosphoglycerate-independent phosphoglycerate mutase: gpmI (N297_5304).
4. 3-Phospho-D-glycerate <=> 3-Phospho-D-glyceroyl phosphate. ATP + 3-Phospho-D-glycerate <=> ADP + 3-Phospho-D-glyceroyl phosphate (R01512, EC 2.7.2.3). Catalysed by phosphoglycerate kinase: pgk (N297_565).
5. 3-Phospho-D-glyceroyl phosphate <=> D-Glyceraldehyde 3-phosphate. D-Glyceraldehyde 3-phosphate + Orthophosphate + NAD+ <=> 3-Phospho-D-glyceroyl phosphate + NADH + H+ (R01061, EC 1.2.1.12). Catalysed by glyceraldehyde 3-phosphate dehydrogenase (phosphorylating): gap (N297_3107), gap (N297_3306).
6. D-Glyceraldehyde 3-phosphate <=> Glycerone phosphate (R01015, EC 5.3.1.1). Catalysed by triosephosphate isomerase (TIM): tpiA (N297_4913).
7. Glycerone phosphate + D-Glyceraldehyde 3-phosphate <=> D-Fructose 1,6-bisphosphate. D-Fructose 1,6-bisphosphate <=> Glycerone phosphate + D-Glyceraldehyde 3-phosphate (R01068, EC 4.1.2.13). Catalysed by fructose-bisphosphate aldolase, class II: fba (N297_568).
8. D-Fructose 1,6-bisphosphate <=> D-Fructose 6-phosphate. D-Fructose 1,6-bisphosphate + H2O <=> D-Fructose 6-phosphate + Orthophosphate (R00762, EC 3.1.3.11). Catalysed by fructose-1,6-bisphosphatase I: N297_5283.

[Benzoate degradation, benzoate => catechol / methylbenzoate => methylcatechol (module M00551, complete in this genome)]
1. Benzoate <=> (1R,6S)-1,6-Dihydroxycyclohexa-2,4-diene-1-carboxylate. Benzoate + NADH + H+ + Oxygen <=> (1R,6S)-1,6-Dihydroxycyclohexa-2,4-diene-1-carboxylate + NAD+ (R05621, EC 1.14.12.10). Catalysed by benzoate/toluate 1,2-dioxygenase subunit alpha: benA (N297_2589); benzoate/toluate 1,2-dioxygenase subunit beta: benB (N297_2588); benzoate/toluate 1,2-dioxygenase reductase component: N297_2587.
2. (1R,6S)-1,6-Dihydroxycyclohexa-2,4-diene-1-carboxylate <=> Catechol. (1R,6S)-1,6-Dihydroxycyclohexa-2,4-diene-1-carboxylate + NAD+ <=> Catechol + NADH + CO2 + H+ (R00813, EC 1.3.1.25). Catalysed by dihydroxycyclohexadiene carboxylate dehydrogenase: N297_2586.
3. New starting compound: Toluate <=> cis-1,2-Dihydroxy-4-methylcyclohexa-3,5-diene-1-carboxylate. Toluate + Oxygen + NADH + H+ <=> cis-1,2-Dihydroxy-4-methylcyclohexa-3,5-diene-1-carboxylate + NAD+ (R05290, EC 1.14.12.-). Catalysed by benzoate/toluate 1,2-dioxygenase subunit alpha: benA; benzoate/toluate 1,2-dioxygenase subunit beta: benB; benzoate/toluate 1,2-dioxygenase reductase component: N297_2587.
4. cis-1,2-Dihydroxy-4-methylcyclohexa-3,5-diene-1-carboxylate <=> 4-Methylcatechol. cis-1,2-Dihydroxy-4-methylcyclohexa-3,5-diene-1-carboxylate + NAD+ <=> 4-Methylcatechol + CO2 + NADH + H+ (R05292, EC 1.3.1.67). Catalysed by dihydroxycyclohexadiene carboxylate dehydrogenase: N297_2586.
5. New starting compound: o-Toluate <=> 1,2-Dihydroxy-6-methylcyclohexa-3,5-dienecarboxylate. o-Toluate + Oxygen + NADH + H+ <=> 1,2-Dihydroxy-6-methylcyclohexa-3,5-dienecarboxylate + NAD+ (R05428, EC 1.14.12.-). Catalysed by benzoate/toluate 1,2-dioxygenase subunit alpha: benA; benzoate/toluate 1,2-dioxygenase subunit beta: benB; benzoate/toluate 1,2-dioxygenase reductase component: N297_2587.
6. 1,2-Dihydroxy-6-methylcyclohexa-3,5-dienecarboxylate <=> 2,3-Dihydroxytoluene. 1,2-Dihydroxy-6-methylcyclohexa-3,5-dienecarboxylate + NAD+ <=> 2,3-Dihydroxytoluene + NADH + CO2 + H+ (R05314, EC 1.3.1.68). Catalysed by dihydroxycyclohexadiene carboxylate dehydrogenase: N297_2586.
7. New starting compound: m-Methylbenzoate <=> 1,6-Dihydroxy-5-methylcyclohexa-2,4-dienecarboxylate. m-Methylbenzoate + NADH + Oxygen + H+ <=> 1,6-Dihydroxy-5-methylcyclohexa-2,4-dienecarboxylate + NAD+ (R05665, EC 1.14.12.-). Catalysed by benzoate/toluate 1,2-dioxygenase subunit alpha: benA; benzoate/toluate 1,2-dioxygenase subunit beta: benB; benzoate/toluate 1,2-dioxygenase reductase component: N297_2587.
8. 1,6-Dihydroxy-5-methylcyclohexa-2,4-dienecarboxylate <=> 2,3-Dihydroxytoluene. 1,6-Dihydroxy-5-methylcyclohexa-2,4-dienecarboxylate + NAD+ <=> 2,3-Dihydroxytoluene + CO2 + NADH + H+ (R05309, EC 1.3.1.-). Catalysed by dihydroxycyclohexadiene carboxylate dehydrogenase: N297_2586.

[Siroheme biosynthesis, glutamyl-tRNA => siroheme (module M00846, complete in this genome)]
1. L-Glutamyl-tRNA(Glu) <=> (S)-4-Amino-5-oxopentanoate. Reaction R04109 (hemA), as in step 2 of module M00121.
2. (S)-4-Amino-5-oxopentanoate <=> 5-Aminolevulinate. Reaction R02272 (hemL, N297_4218, N297_5711), as in step 3 of module M00121.
3. 5-Aminolevulinate <=> Porphobilinogen. Reaction R00036 (hemB), as in step 4 of module M00121.
4. Porphobilinogen <=> Hydroxymethylbilane. Reaction R00084 (hemC), as in step 5 of module M00121.
5. Hydroxymethylbilane <=> Uroporphyrinogen III. Reaction R03165 (N297_5439), as in step 6 of module M00121.
6. Uroporphyrinogen III <=> Precorrin 2. 2 S-Adenosyl-L-methionine + Uroporphyrinogen III <=> 2 S-Adenosyl-L-homocysteine + Precorrin 2 (R03194, EC 2.1.1.107). Catalysed by uroporphyrin-III C-methyltransferase / precorrin-2 dehydrogenase / sirohydrochlorin ferrochelatase: cobA (N297_2691); uroporphyrin-III C-methyltransferase: cobA (N297_1826), cobA (N297_522); uroporphyrin-III C-methyltransferase: N297_5438.
7. Precorrin 2 <=> Sirohydrochlorin. Precorrin 2 + NAD+ <=> Sirohydrochlorin + NADH + H+ (R03947, EC 1.3.1.76). Catalysed by uroporphyrin-III C-methyltransferase / precorrin-2 dehydrogenase / sirohydrochlorin ferrochelatase: cobA.
8. Sirohydrochlorin <=> Siroheme. Siroheme + 2 H+ <=> Fe2+ + Sirohydrochlorin (R02864, EC 4.99.1.4). Catalysed by uroporphyrin-III C-methyltransferase / precorrin-2 dehydrogenase / sirohydrochlorin ferrochelatase: cobA.

[Pyocyanine biosynthesis, chorismate => pyocyanine (module M00835, complete in this genome)]
1. Chorismate <=> 2-Amino-2-deoxyisochorismate. 2-Amino-2-deoxyisochorismate + L-Glutamate <=> Chorismate + L-Glutamine (R08956, EC 2.6.1.86). Catalysed by 2-amino-4-deoxychorismate synthase: N297_1963, N297_4346.
2. 2-Amino-2-deoxyisochorismate <=> (5S,6S)-6-Amino-5-hydroxycyclohexa-1,3-diene-1-carboxylate. 2-Amino-2-deoxyisochorismate + H2O <=> (5S,6S)-6-Amino-5-hydroxycyclohexa-1,3-diene-1-carboxylate + Pyruvate (R11463, EC 3.3.2.15). Catalysed by trans-2,3-dihydro-3-hydroxyanthranilic acid synthase: N297_1962, N297_4345.
3. (5S,6S)-6-Amino-5-hydroxycyclohexa-1,3-diene-1-carboxylate <=> (1R,6S)-6-Amino-5-oxocyclohex-2-ene-1-carboxylate (R09707, EC 5.3.3.17). Catalysed by trans-2,3-dihydro-3-hydroxyanthranilate isomerase: phzF (N297_1964), phzF (N297_4347), N297_4879.
4. (1R,6S)-6-Amino-5-oxocyclohex-2-ene-1-carboxylate <=> (1R,5aS,6R)-4a-Hydroxy-1,4,4a,5,5a,6,9,10a-octahydrophenazine-1,6-dicarboxylate. 2 (1R,6S)-6-Amino-5-oxocyclohex-2-ene-1-carboxylate <=> (1R,5aS,6R)-4a-Hydroxy-1,4,4a,5,5a,6,9,10a-octahydrophenazine-1,6-dicarboxylate + H2O (R11568). Catalysed by phenazine biosynthesis protein: phzB2 (N297_1959), phzB2 (N297_1960), phzB2 (N297_4342), phzB2 (N297_4343).
5. (1R,5aS,6R)-4a-Hydroxy-1,4,4a,5,5a,6,9,10a-octahydrophenazine-1,6-dicarboxylate <=> (1R,6R)-1,4,5,5a,6,9-Hexahydrophenazine-1,6-dicarboxylate. (1R,5aS,6R)-4a-Hydroxy-1,4,4a,5,5a,6,9,10a-octahydrophenazine-1,6-dicarboxylate <=> (1R,6R)-1,4,5,5a,6,9-Hexahydrophenazine-1,6-dicarboxylate + H2O (R11569). Catalysed by phenazine biosynthesis protein: phzB2.
6. (1R,6R)-1,4,5,5a,6,9-Hexahydrophenazine-1,6-dicarboxylate <=> (1R,10aS)-1,4,10,10a-Tetrahydrophenazine-1-carboxylate. (1R,6R)-1,4,5,5a,6,9-Hexahydrophenazine-1,6-dicarboxylate + Oxygen <=> (1R,10aS)-1,4,10,10a-Tetrahydrophenazine-1-carboxylate + Hydrogen peroxide + CO2 (R11570). Non-enzymatic.
7. (1R,10aS)-1,4,10,10a-Tetrahydrophenazine-1-carboxylate <=> (10aS)-10,10a-Dihydrophenazine-1-carboxylate. (1R,10aS)-1,4,10,10a-Tetrahydrophenazine-1-carboxylate + Oxygen <=> (10aS)-10,10a-Dihydrophenazine-1-carboxylate + Hydrogen peroxide (R11491, EC 1.10.3.16). Catalysed by dihydrophenazinedicarboxylate synthase: pdxH (N297_1965), pdxH (N297_4348).
8. (10aS)-10,10a-Dihydrophenazine-1-carboxylate <=> 5,10-Dihydrophenazine-1-carboxylate (R11576). Non-enzymatic.
9. 5,10-Dihydrophenazine-1-carboxylate <=> Phenazine-1-carboxylate. 5,10-Dihydrophenazine-1-carboxylate + Oxygen <=> Phenazine-1-carboxylate + Hydrogen peroxide (R11577). Non-enzymatic.
10. Phenazine-1-carboxylate <=> 5-Methylphenazine-1-carboxylate. S-Adenosyl-L-methionine + Phenazine-1-carboxylate + H+ <=> S-Adenosyl-L-homocysteine + 5-Methylphenazine-1-carboxylate (R11533, EC 2.1.1.327). Catalysed by phenazine-1-carboxylate N-methyltransferase: N297_4341.
11. 5-Methylphenazine-1-carboxylate <=> Pyocyanine. 5-Methylphenazine-1-carboxylate + NADH + Oxygen <=> Pyocyanine + NAD+ + CO2 + H2O (R11346, EC 1.14.13.218). Catalysed by 5-methylphenazine-1-carboxylate 1-monooxygenase: N297_4349.

[Ubiquinone biosynthesis, O2-independent, prokaryotes, chorismate (+ polyprenyl-PP) => ubiquinol (module M00989, complete in this genome)]
1. Chorismate <=> 4-Hydroxybenzoate. Reaction R01302 (N297_5537), as in step 1 of module M00117.
2. 4-Hydroxybenzoate + all-trans-Polyprenyl diphosphate <=> 4-Hydroxy-3-polyprenylbenzoate. Reaction R05000 (ubiA), as in step 2 of module M00117.
3. 4-Hydroxy-3-polyprenylbenzoate <=> 2-Polyprenylphenol. Reaction R04985 (ubiD, N297_4148), as in step 3 of module M00117.
4. 2-Polyprenylphenol <=> 2-Polyprenyl-6-hydroxyphenol. 2-Polyprenylphenol + Prephenate + Acceptor <=> 2-Polyprenyl-6-hydroxyphenol + Phenylpyruvate + CO2 + Reduced acceptor (R13439, EC 1.97.1.15). Catalysed by 2-(all-trans-polyprenyl)phenol 6-hydroxylase (prephenate) UbiU: N297_4042; 2-(all-trans-polyprenyl)phenol 6-hydroxylase (prephenate) UbiV: N297_4041.
5. 2-Polyprenyl-6-hydroxyphenol <=> 2-Polyprenyl-6-methoxyphenol. Reaction R08769 (ubiG), as in step 5 of module M00117.
6. 2-Polyprenyl-6-methoxyphenol <=> 2-Methoxy-6-all-trans-polyprenyl-1,4-benzoquinol. 2-Polyprenyl-6-methoxyphenol + Prephenate + Acceptor <=> 2-Methoxy-6-all-trans-polyprenyl-1,4-benzoquinol + Phenylpyruvate + CO2 + Reduced acceptor (R13440, EC 1.97.1.15). Catalysed by 2-(all-trans-polyprenyl)phenol 6-hydroxylase (prephenate) UbiU: N297_4042; 2-(all-trans-polyprenyl)phenol 6-hydroxylase (prephenate) UbiV: N297_4041.
7. 2-Methoxy-6-all-trans-polyprenyl-1,4-benzoquinol <=> 5-Methoxy-2-methyl-3-(all-trans-polyprenyl)benzene-1,4-diol. Reaction R09737 (N297_5236), as in step 7 of module M00117.
8. 5-Methoxy-2-methyl-3-(all-trans-polyprenyl)benzene-1,4-diol <=> 3-Demethylubiquinol. 5-Methoxy-2-methyl-3-(all-trans-polyprenyl)benzene-1,4-diol + Prephenate + Acceptor <=> 3-Demethylubiquinol + Phenylpyruvate + CO2 + Reduced acceptor (R13441, EC 1.97.1.15). Catalysed by 2-(all-trans-polyprenyl)phenol 6-hydroxylase (prephenate) UbiU: N297_4042; 2-(all-trans-polyprenyl)phenol 6-hydroxylase (prephenate) UbiV: N297_4041.
9. 3-Demethylubiquinol <=> Ubiquinol. Reaction R12657 (ubiG), as in step 9 of module M00117.

[PreQ1 biosynthesis, GTP => 7-Aminomethyl-7-deazaguanine (module M00988, complete in this genome)]
1. GTP <=> Formamidopyrimidine nucleoside triphosphate. Reaction R00428 (folE, N297_5727), as in step 1 of module M00126.
2. Formamidopyrimidine nucleoside triphosphate <=> 2,5-Diaminopyrimidine nucleoside triphosphate. Reaction R05046 (folE, N297_5727), as in step 2 of module M00126.
3. 2,5-Diaminopyrimidine nucleoside triphosphate <=> 2,5-Diamino-6-(5'-triphosphoryl-3',4'-trihydroxy-2'-oxopentyl)-amino-4-oxopyrimidine. Reaction R05048 (folE, N297_5727), as in step 3 of module M00126.
4. 2,5-Diamino-6-(5'-triphosphoryl-3',4'-trihydroxy-2'-oxopentyl)-amino-4-oxopyrimidine <=> 7,8-Dihydroneopterin 3'-triphosphate. Reaction R04639 (folE, N297_5727), as in step 4 of module M00126.
5. 7,8-Dihydroneopterin 3'-triphosphate <=> 6-Carboxy-5,6,7,8-tetrahydropterin. 7,8-Dihydroneopterin 3'-triphosphate + H2O <=> 6-Carboxy-5,6,7,8-tetrahydropterin + Acetaldehyde + Triphosphate (R09959, EC 4.1.2.50). Catalysed by 6-pyruvoyltetrahydropterin/6-carboxytetrahydropterin synthase: queD (N297_2747).
6. 6-Carboxy-5,6,7,8-tetrahydropterin <=> 7-Carboxy-7-carbaguanine. 6-Carboxy-5,6,7,8-tetrahydropterin <=> 7-Carboxy-7-carbaguanine + Ammonia (R10002, EC 4.3.99.3). Catalysed by 7-carboxy-7-deazaguanine synthase: N297_1009.
7. 7-Carboxy-7-carbaguanine <=> 7-Cyano-7-carbaguanine. 2 ATP + Ammonia + 7-Carboxy-7-carbaguanine <=> 2 AMP + 2 Diphosphate + 7-Cyano-7-carbaguanine (R09978, EC 6.3.4.20). Catalysed by 7-cyano-7-deazaguanine synthase: queC (N297_1010).
8. 7-Cyano-7-carbaguanine <=> 7-Aminomethyl-7-carbaguanine. 7-Aminomethyl-7-carbaguanine + 2 NADP+ <=> 7-Cyano-7-carbaguanine + 2 NADPH + 2 H+ (R07605, EC 1.7.1.13). Catalysed by 7-cyano-7-deazaguanine reductase: queF (N297_2906).

[Shikimate pathway, phosphoenolpyruvate + erythrose-4P => chorismate (module M00022, complete in this genome)]
1. Phosphoenolpyruvate + D-Erythrose 4-phosphate <=> 2-Dehydro-3-deoxy-D-arabino-heptonate 7-phosphate. Phosphoenolpyruvate + D-Erythrose 4-phosphate + H2O <=> 2-Dehydro-3-deoxy-D-arabino-heptonate 7-phosphate + Orthophosphate (R01826, EC 2.5.1.54). Catalysed by 3-deoxy-7-phosphoheptulonate synthase: N297_1798, N297_1961, N297_2945, N297_3047, N297_4344.
2. 2-Dehydro-3-deoxy-D-arabino-heptonate 7-phosphate <=> 3-Dehydroquinate. 2-Dehydro-3-deoxy-D-arabino-heptonate 7-phosphate <=> 3-Dehydroquinate + Orthophosphate (R03083, EC 4.2.3.4). Catalysed by 3-dehydroquinate synthase: aroB (N297_5211).
3. 3-Dehydroquinate <=> 3-Dehydroshikimate. 3-Dehydroquinate <=> 3-Dehydroshikimate + H2O (R03084, EC 4.2.1.10). Catalysed by 3-dehydroquinate dehydratase II: aroQ (N297_251), aroQ (N297_5016).
4. 3-Dehydroshikimate <=> Shikimate. Shikimate + NADP+ <=> 3-Dehydroshikimate + NADPH + H+ (R02413, EC 1.1.1.25). Catalysed by shikimate dehydrogenase: aroE (N297_25).
5. Shikimate <=> Shikimate 3-phosphate. ATP + Shikimate <=> ADP + Shikimate 3-phosphate (R02412, EC 2.7.1.71). Catalysed by shikimate kinase: N297_5212.
6. Shikimate 3-phosphate <=> 5-O-(1-Carboxyvinyl)-3-phosphoshikimate. Phosphoenolpyruvate + Shikimate 3-phosphate <=> Orthophosphate + 5-O-(1-Carboxyvinyl)-3-phosphoshikimate (R03460, EC 2.5.1.19). Catalysed by cyclohexadieny/prephenate dehydrogenase / 3-phosphoshikimate 1-carboxyvinyltransferase: aroA (N297_3275).
7. 5-O-(1-Carboxyvinyl)-3-phosphoshikimate <=> Chorismate. 5-O-(1-Carboxyvinyl)-3-phosphoshikimate <=> Chorismate + Orthophosphate (R01714, EC 4.2.3.5). Catalysed by chorismate synthase: aroC (N297_1727).

[NAD biosynthesis, aspartate => quinolinate => NAD (module M00115, complete in this genome)]
1. L-Aspartate <=> Iminoaspartate. L-Aspartate + Oxygen <=> Iminoaspartate + Hydrogen peroxide (R00481, EC 1.4.3.16). Catalysed by L-aspartate oxidase: nadB (N297_786). Alternatively: L-Aspartate + NAD+ <=> Iminoaspartate + NADH + H+ (R07410, EC 1.4.1.21). Catalysed by aspartate dehydrogenase: N297_3628. Alternatively: L-Aspartate + NADP+ <=> Iminoaspartate + NADPH + H+ (R07407, EC 1.4.1.21). Catalysed by aspartate dehydrogenase: N297_3628.
2. Iminoaspartate <=> Quinolinate. Quinolinate + 2 H2O + Orthophosphate <=> Iminoaspartate + Glycerone phosphate (R04292, EC 2.5.1.72). Catalysed by quinolinate synthase: nadA (N297_1037).
3. Quinolinate <=> Nicotinate D-ribonucleotide. Nicotinate D-ribonucleotide + Diphosphate + CO2 <=> Quinolinate + 5-Phospho-alpha-D-ribose 1-diphosphate (R03348, EC 2.4.2.19). Catalysed by nicotinate-nucleotide pyrophosphorylase (carboxylating): nadC (N297_4670).
4. Nicotinate D-ribonucleotide <=> Deamino-NAD+. ATP + Nicotinate D-ribonucleotide <=> Diphosphate + Deamino-NAD+ (R03005, EC 2.7.7.18). Catalysed by nicotinate-nucleotide adenylyltransferase: nadD (N297_4135).
5. Deamino-NAD+ <=> NAD+. ATP + Deamino-NAD+ + Ammonia <=> AMP + Diphosphate + NAD+ (R00189, EC 6.3.1.5). Catalysed by NAD+ synthase: nadE (N297_5090).

[Pyridoxal phosphate biosynthesis, erythrose-4P => pyridoxal-P (module M00124, complete in this genome)]
1. D-Erythrose 4-phosphate <=> 4-Phospho-D-erythronate. D-Erythrose 4-phosphate + NAD+ + H2O <=> 4-Phospho-D-erythronate + NADH + H+ (R01825, EC 1.2.1.72). Catalysed by D-erythrose 4-phosphate dehydrogenase: epd (N297_564).
2. 4-Phospho-D-erythronate <=> 2-Oxo-3-hydroxy-4-phosphobutanoate. 4-Phospho-D-erythronate + NAD+ <=> 2-Oxo-3-hydroxy-4-phosphobutanoate + NADH + H+ (R04210, EC 1.1.1.290). Catalysed by erythronate-4-phosphate dehydrogenase: pdxB (N297_1416).
3. 2-Oxo-3-hydroxy-4-phosphobutanoate <=> O-Phospho-4-hydroxy-L-threonine. O-Phospho-4-hydroxy-L-threonine + 2-Oxoglutarate <=> 2-Oxo-3-hydroxy-4-phosphobutanoate + L-Glutamate (R05085, EC 2.6.1.52). Catalysed by phosphoserine aminotransferase: serC (N297_3278).
4. O-Phospho-4-hydroxy-L-threonine <=> 2-Amino-3-oxo-4-phosphonooxybutyrate. O-Phospho-4-hydroxy-L-threonine + NAD+ <=> 2-Amino-3-oxo-4-phosphonooxybutyrate + NADH + H+ (R05681, EC 1.1.1.262). Catalysed by 4-hydroxythreonine-4-phosphate dehydrogenase: N297_2285, pdxA (N297_608).
5. 2-Amino-3-oxo-4-phosphonooxybutyrate <=> 3-Amino-2-oxopropyl phosphate. 2-Amino-3-oxo-4-phosphonooxybutyrate <=> 3-Amino-2-oxopropyl phosphate + CO2 (R07406, EC 1.1.1.262). Catalysed by 4-hydroxythreonine-4-phosphate dehydrogenase: N297_2285, pdxA.
6. 3-Amino-2-oxopropyl phosphate <=> Pyridoxine phosphate. 3-Amino-2-oxopropyl phosphate + 1-Deoxy-D-xylulose 5-phosphate <=> Pyridoxine phosphate + Orthophosphate + 2 H2O (R05838, EC 2.6.99.2). Catalysed by pyridoxine 5-phosphate synthase: pdxJ (N297_799).
7. Pyridoxine phosphate <=> Pyridoxal phosphate. Pyridoxine phosphate + Oxygen <=> Hydrogen peroxide + Pyridoxal phosphate (R00278, EC 1.4.3.5). Catalysed by pyridoxamine 5'-phosphate oxidase: pdxH (N297_1085).

[Betaine degradation, bacteria, betaine => pyruvate (module M00975, complete in this genome)]
1. Betaine <=> N,N-Dimethylglycine. Betaine + NADH + H+ + Oxygen <=> N,N-Dimethylglycine + NAD+ + Formaldehyde + H2O (R13016, EC 1.14.13.251). Catalysed by glycine betaine monooxygenase A: N297_5596; glycine betaine monooxygenase B: N297_5598.
2. N,N-Dimethylglycine <=> Sarcosine. N,N-Dimethylglycine + 2 Oxidized ferredoxin + H2O <=> Sarcosine + Formaldehyde + 2 Reduced ferredoxin + 2 H+ (R13028, EC 1.5.7.3). Catalysed by N,N-dimethylglycine/sarcosine dehydrogenase: N297_5583; N,N-dimethylglycine/sarcosine dehydrogenase ferredoxin subunit: N297_5584; N,N-dimethylglycine/sarcosine catabolism electron transfer flavoprotein subunit alpha: N297_5585; N,N-dimethylglycine/sarcosine catabolism electron transfer flavoprotein subunit beta: N297_5586.
3. Sarcosine <=> Glycine. Sarcosine + H2O + Oxygen <=> Glycine + Formaldehyde + Hydrogen peroxide (R00610, EC 1.5.3.1). Catalysed by sarcosine oxidase, subunit alpha: N297_5604; sarcosine oxidase, subunit beta: N297_5602; sarcosine oxidase, subunit delta: N297_5603; sarcosine oxidase, subunit gamma: soxG (N297_5605). Alternatively: Sarcosine + Tetrahydrofolate + Oxygen <=> Glycine + 5,10-Methylenetetrahydrofolate + Hydrogen peroxide (R12967, EC 1.5.3.24). Catalysed by sarcosine oxidase, subunit alpha: N297_5604; sarcosine oxidase, subunit beta: N297_5602; sarcosine oxidase, subunit delta: N297_5603; sarcosine oxidase, subunit gamma: soxG. Alternatively: Sarcosine + 2 Oxidized ferredoxin + H2O <=> Glycine + Formaldehyde + 2 Reduced ferredoxin + 2 H+ (R13029, EC 1.5.7.3). Catalysed by N,N-dimethylglycine/sarcosine dehydrogenase: N297_5583; N,N-dimethylglycine/sarcosine dehydrogenase ferredoxin subunit: N297_5584; N,N-dimethylglycine/sarcosine catabolism electron transfer flavoprotein subunit alpha: N297_5585; N,N-dimethylglycine/sarcosine catabolism electron transfer flavoprotein subunit beta: N297_5586.
4. Glycine <=> L-Serine. 5,10-Methylenetetrahydrofolate + Glycine + H2O <=> Tetrahydrofolate + L-Serine (R00945, EC 2.1.2.1). Catalysed by glycine hydroxymethyltransferase: N297_2517, glyA2 (N297_4754), N297_5601.
5. L-Serine <=> Pyruvate. L-Serine <=> Pyruvate + Ammonia (R00220, EC 4.3.1.17, 4.3.1.19). Catalysed by L-serine dehydratase: N297_2516, N297_5564; threonine dehydratase: ilvA (N297_1366), ilvA (N297_339), N297_878.

[UDP-MurNAc biosynthesis, Fru-6P => UDP-MurNAc (module M00995, complete in this genome)]
1. D-Fructose 6-phosphate <=> D-Glucosamine 6-phosphate. L-Glutamine + D-Fructose 6-phosphate <=> L-Glutamate + D-Glucosamine 6-phosphate (R00768, EC 2.6.1.16). Catalysed by glutamine---fructose-6-phosphate transaminase (isomerizing): N297_3883, glmS (N297_5737).
2. D-Glucosamine 6-phosphate <=> alpha-D-Glucosamine 1-phosphate. alpha-D-Glucosamine 1-phosphate <=> D-Glucosamine 6-phosphate (R02060, EC 5.4.2.10). Catalysed by phosphoglucosamine mutase: glmM (N297_4914).
3. alpha-D-Glucosamine 1-phosphate <=> N-Acetyl-alpha-D-glucosamine 1-phosphate. Acetyl-CoA + alpha-D-Glucosamine 1-phosphate <=> CoA + N-Acetyl-alpha-D-glucosamine 1-phosphate (R05332, EC 2.3.1.157). Catalysed by bifunctional UDP-N-acetylglucosamine pyrophosphorylase / glucosamine-1-phosphate N-acetyltransferase: glmU (N297_5740).
4. N-Acetyl-alpha-D-glucosamine 1-phosphate <=> UDP-N-acetyl-alpha-D-glucosamine. UTP + N-Acetyl-alpha-D-glucosamine 1-phosphate <=> Diphosphate + UDP-N-acetyl-alpha-D-glucosamine (R00416, EC 2.7.7.23). Catalysed by bifunctional UDP-N-acetylglucosamine pyrophosphorylase / glucosamine-1-phosphate N-acetyltransferase: glmU.
5. UDP-N-acetyl-alpha-D-glucosamine <=> UDP-N-acetyl-3-(1-carboxyvinyl)-D-glucosamine. Phosphoenolpyruvate + UDP-N-acetyl-alpha-D-glucosamine <=> UDP-N-acetyl-3-(1-carboxyvinyl)-D-glucosamine + Orthophosphate (R00660, EC 2.5.1.7). Catalysed by UDP-N-acetylglucosamine 1-carboxyvinyltransferase: murA (N297_4595).
6. UDP-N-acetyl-3-(1-carboxyvinyl)-D-glucosamine <=> UDP-N-acetylmuramate. UDP-N-acetylmuramate + NAD+ <=> UDP-N-acetyl-3-(1-carboxyvinyl)-D-glucosamine + NADH + H+ (R03191, EC 1.3.1.98). Catalysed by UDP-N-acetylmuramate dehydrogenase: murB (N297_3082). Alternatively: UDP-N-acetylmuramate + NADP+ <=> UDP-N-acetyl-3-(1-carboxyvinyl)-D-glucosamine + NADPH + H+ (R03192, EC 1.3.1.98). Catalysed by UDP-N-acetylmuramate dehydrogenase: murB.

[Tryptophan biosynthesis, chorismate => tryptophan (module M00023, complete in this genome)]
1. Chorismate <=> Anthranilate. Chorismate + Ammonia <=> Anthranilate + Pyruvate + H2O (R00985, EC 4.1.3.27). Catalysed by anthranilate synthase component I: trpE (N297_1034), trpE (N297_624); anthranilate synthase component II: trpG (N297_1036), trpG (N297_663). Alternatively: Chorismate + L-Glutamine <=> Anthranilate + Pyruvate + L-Glutamate (R00986, EC 4.1.3.27). Catalysed by anthranilate synthase component I: trpE; anthranilate synthase component II: trpG.
2. Anthranilate <=> N-(5-Phospho-D-ribosyl)anthranilate. N-(5-Phospho-D-ribosyl)anthranilate + Diphosphate <=> Anthranilate + 5-Phospho-alpha-D-ribose 1-diphosphate (R01073, EC 2.4.2.18). Catalysed by anthranilate phosphoribosyltransferase: trpD (N297_664).
3. N-(5-Phospho-D-ribosyl)anthranilate <=> 1-(2-Carboxyphenylamino)-1-deoxy-D-ribulose 5-phosphate (R03509, EC 5.3.1.24). Catalysed by phosphoribosylanthranilate isomerase: N297_3222.
4. 1-(2-Carboxyphenylamino)-1-deoxy-D-ribulose 5-phosphate <=> Indoleglycerol phosphate. 1-(2-Carboxyphenylamino)-1-deoxy-D-ribulose 5-phosphate <=> Indoleglycerol phosphate + CO2 + H2O (R03508, EC 4.1.1.48). Catalysed by indole-3-glycerol phosphate synthase: N297_665.
5. Indoleglycerol phosphate <=> L-Tryptophan. L-Serine + Indoleglycerol phosphate <=> L-Tryptophan + D-Glyceraldehyde 3-phosphate + H2O (R02722, EC 4.2.1.20). Catalysed by tryptophan synthase alpha chain: trpA (N297_36); tryptophan synthase beta chain: trpB (N297_37).

[Ornithine biosynthesis, glutamate => ornithine (module M00028, complete in this genome)]
1. L-Glutamate <=> N-Acetyl-L-glutamate. Acetyl-CoA + L-Glutamate <=> CoA + N-Acetyl-L-glutamate (R00259, EC 2.3.1.1). Catalysed by glutamate N-acetyltransferase / amino-acid N-acetyltransferase: argJ (N297_4547); amino-acid N-acetyltransferase: argA (N297_5382); N-acetylglutamate synthase: N297_4680.
2. N-Acetyl-L-glutamate <=> N-Acetyl-L-glutamate 5-phosphate. ATP + N-Acetyl-L-glutamate <=> ADP + N-Acetyl-L-glutamate 5-phosphate (R02649, EC 2.7.2.8). Catalysed by acetylglutamate kinase: argB (N297_5503).
3. N-Acetyl-L-glutamate 5-phosphate <=> N-Acetyl-L-glutamate 5-semialdehyde. N-Acetyl-L-glutamate 5-semialdehyde + Orthophosphate + NADP+ <=> N-Acetyl-L-glutamate 5-phosphate + NADPH + H+ (R03443, EC 1.2.1.38). Catalysed by N-acetyl-gamma-glutamyl-phosphate reductase: argC (N297_676).
4. N-Acetyl-L-glutamate 5-semialdehyde <=> N-Acetylornithine. N-Acetylornithine + 2-Oxoglutarate <=> N-Acetyl-L-glutamate 5-semialdehyde + L-Glutamate (R02283, EC 2.6.1.11). Catalysed by acetylornithine/N-succinyldiaminopimelate aminotransferase: N297_543.
5. N-Acetylornithine <=> L-Ornithine. N-Acetylornithine + H2O <=> Acetate + L-Ornithine (R00669, EC 3.5.1.16). Catalysed by acetylornithine deacetylase: argE (N297_5383), argE (N297_5574). Alternatively: N-Acetylornithine + L-Glutamate <=> L-Ornithine + N-Acetyl-L-glutamate (R02282, EC 2.3.1.35). Catalysed by glutamate N-acetyltransferase / amino-acid N-acetyltransferase: argJ.

[Pyrimidine degradation, uracil => beta-alanine, thymine => 3-aminoisobutanoate (module M00046, complete in this genome)]
1. Uracil <=> 5,6-Dihydrouracil. 5,6-Dihydrouracil + NAD+ <=> Uracil + NADH + H+ (R00977, EC 1.3.1.1). Catalysed by dihydropyrimidine dehydrogenase (NAD+) subunit PreT: N297_451; dihydropyrimidine dehydrogenase (NAD+) subunit PreA: N297_450.
2. 5,6-Dihydrouracil <=> 3-Ureidopropionate. 5,6-Dihydrouracil + H2O <=> 3-Ureidopropionate (R02269, EC 3.5.2.2). Catalysed by dihydropyrimidinase: hydA (N297_452).
3. 3-Ureidopropionate <=> beta-Alanine. 3-Ureidopropionate + H2O <=> beta-Alanine + CO2 + Ammonia (R00905, EC 3.5.1.6). Catalysed by beta-ureidopropionase / N-carbamoyl-L-amino-acid hydrolase: N297_454.
4. New starting compound: Thymine <=> (R)-5,6-Dihydrothymine. (R)-5,6-Dihydrothymine + NAD+ <=> Thymine + NADH + H+ (R11026, EC 1.3.1.1). Catalysed by dihydropyrimidine dehydrogenase (NAD+) subunit PreT: N297_451; dihydropyrimidine dehydrogenase (NAD+) subunit PreA: N297_450.
5. (R)-5,6-Dihydrothymine <=> (R)-3-Ureidoisobutyrate. (R)-5,6-Dihydrothymine + H2O <=> (R)-3-Ureidoisobutyrate (R03055, EC 3.5.2.2). Catalysed by dihydropyrimidinase: hydA.
6. (R)-3-Ureidoisobutyrate <=> (R)-3-Amino-2-methylpropanoate. (R)-3-Ureidoisobutyrate + H2O <=> (R)-3-Amino-2-methylpropanoate + CO2 + Ammonia (R04666, EC 3.5.1.6). Catalysed by beta-ureidopropionase / N-carbamoyl-L-amino-acid hydrolase: N297_454.

[Histidine degradation, histidine => N-formiminoglutamate => glutamate (module M00045, complete in this genome)]
1. L-Histidine <=> Urocanate. L-Histidine <=> Urocanate + Ammonia (R01168, EC 4.3.1.3). Catalysed by histidine ammonia-lyase: N297_5266, hutH (N297_5271).
2. Urocanate <=> 4-Imidazolone-5-propanoate. 4-Imidazolone-5-propanoate <=> Urocanate + H2O (R02914, EC 4.2.1.49). Catalysed by urocanate hydratase: hutU (N297_5273).
3. 4-Imidazolone-5-propanoate <=> N-Formimino-L-glutamate. 4-Imidazolone-5-propanoate + H2O <=> N-Formimino-L-glutamate (R02288, EC 3.5.2.7). Catalysed by imidazolonepropionase: hutI (N297_5265).
4. N-Formimino-L-glutamate <=> N-Formyl-L-glutamate. N-Formimino-L-glutamate + H2O <=> N-Formyl-L-glutamate + Ammonia (R02286, EC 3.5.3.13). Catalysed by formimidoylglutamate deiminase: hutF (N297_5279).
5. N-Formyl-L-glutamate <=> L-Glutamate. N-Formyl-L-glutamate + H2O <=> Formate + L-Glutamate (R00525, EC 3.5.1.68). Catalysed by N-formylglutamate deformylase: hutG (N297_5264).
Alternative to steps 4-5: N-Formimino-L-glutamate <=> L-Glutamate. N-Formimino-L-glutamate + H2O <=> L-Glutamate + Formamide (R02285, EC 3.5.3.8). Catalysed by formiminoglutamase: hutG (N297_3286).
